One subsystem of Path2Models BMID000000140690, a genome-scale metabolic model of Planctomyces limnophilus (strain ATCC 43296 / DSM 3776 / IFAM 1008 / 290): 27 reactions and 31 genes.
The model assigns no subsystems; reactions are grouped by the KEGG pathway of their KEGG reaction, so a group may be only a fragment of its pathway. Arrows are two-way because the pipeline did not curate directions.

1. D-fructose-1,6-bisphosphate D-glyceraldehyde-3-phosphate-lyase (glycerone-phosphate-forming), EC 4.1.2.13
   D-fructofuranose 1,6-bisphosphate(4-) <-> D-glyceraldehyde 3-phosphate + glycerone phosphate  (intracellular)
   Genes: Plim_2153

2. ATP:D-fructose-6-phosphate 1-phosphotransferase, EC 2.7.1.11
   H(+) + D-fructofuranose 1,6-bisphosphate(4-) + ADP <-> ATP + beta-D-fructofuranose 6-phosphate(2-)  (intracellular)
   Genes: Plim_0062 or Plim_2613

3. D-Fructose-1,6-bisphosphate 1-phosphohydrolase, EC 3.1.3.11
   H2O + D-fructofuranose 1,6-bisphosphate(4-) <-> beta-D-fructofuranose 6-phosphate(2-) + phosphate  (intracellular)
   Genes: Plim_0062 or Plim_2613

4. Acetate:CoA ligase (AMP-forming), EC 6.2.1.1
   diphosphate(3-) + AMP + acetyl-CoA(4-) <-> CoA + acetate + ATP  (intracellular)
   Genes: Plim_4118

5. ATP:acetate phosphotransferase, EC 2.7.2.1, 2.7.2.15
   acetyl phosphate(2-) + ADP <-> acetate + ATP  (intracellular)
   Genes: Plim_1754

6. (S)-malate:NAD+ oxidoreductase, EC 1.1.1.299, 1.1.1.37, 1.1.1.38
   H(+) + NADH(2-) + oxaloacetate <-> NAD(+) + (S)-malate  (intracellular)
   Genes: Plim_1133

7. 3-Phospho-D-glycerate:NAD+ 2-oxidoreductase, EC 1.1.1.95
   H(+) + NADH(2-) + 3-phospho-hydroxypyruvate <-> 3-phospho-D-glycerate + NAD(+)  (intracellular)
   Genes: Plim_1680 or Plim_2827

8. 2-Phospho-D-glycerate 2,3-phosphomutase, EC 5.4.2.1, 5.4.2.4
   3-phospho-D-glycerate <-> 2-phospho-D-glycerate  (intracellular)
   Genes: Plim_0308 or Plim_0773 or Plim_0928

9. 2-phospho-D-glycerate hydro-lyase (phosphoenolpyruvate-forming), EC 4.2.1.11
   H2O + phosphoenolpyruvate <-> 2-phospho-D-glycerate  (intracellular)
   Genes: Plim_2603

10. D-Glycerate:NAD+ 2-oxidoreductase, EC 1.1.1.26, 1.1.1.29, 1.1.1.79, 1.1.1.81
   H(+) + NADH(2-) + 3-hydroxypyruvate <-> D-glycerate + NAD(+)  (intracellular)
   Genes: Plim_1831

11. methanol:NAD+ oxidoreductase, EC 1.1.1.244
   H(+) + NADH(2-) + formaldehyde <-> methanol + NAD(+)  (intracellular)
   Genes: Plim_1663

12. Methanol:oxygen oxidereductase, EC 1.1.3.13
   hydrogen peroxide + formaldehyde <-> methanol + dioxygen  (intracellular)
   Genes: Plim_1663

13. methanol:ferricytochrome-c oxidoreductase, EC 1.1.2.7
   2 H(+) + 2 ferrocytochrome c + formaldehyde <-> methanol + 2 ferricytochrome c  (intracellular)
   Genes: Plim_1663

14. 3-Phosphoserine:2-oxoglutarate aminotransferase, EC 2.6.1.52
   2-oxoglutarate + O-phospho-L-serine <-> 3-phospho-hydroxypyruvate + L-glutamate  (intracellular)
   Genes: Plim_1744

15. phosphate:oxaloacetate carboxy-lyase (adding phosphate;phosphoenolpyruvate-forming), EC 4.1.1.31
   H(+) + oxaloacetate + phosphate <-> CO(2) + H2O + phosphoenolpyruvate  (intracellular)
   Genes: Plim_2699 or Plim_2259

16. Formylmethanofuran:(acceptor) oxidoreductase, EC 1.2.99.5
   4 H(+) + methanofuranate(4-) + CO(2) + AH2 <-> N-formylmethanofuran(5-) + H2O + an oxidized electron acceptor  (intracellular)
   Genes: Plim_1421 or Plim_1687 or Plim_2299

17. Formylmethanofuran:5,6,7,8-tetrahydromethanopterin 5-formyltransferase, EC 2.3.1.101
   H(+) + N-formylmethanofuran(5-) + 5,6,7,8-tetrahydromethanopterin(3-) <-> methanofuranate(4-) + N(5)-formyl-5,6,7,8-tetrahydromethanopterin(3-)  (intracellular)
   Genes: Plim_0767

18. R08060, EC 1.2.99.5
   N-formylmethanofuran(5-) + H2O <-> methanofuranate(4-) + formate  (intracellular)
   Genes: Plim_1421 or Plim_1687 or Plim_2299

19. S-Formylglutathione hydrolase, EC 3.1.2.12
   H2O + S-formylglutathionate(1-) <-> H(+) + formate + glutathione  (intracellular)
   Genes: Plim_0131

20. 5,10-Methenyltetrahydromethanopterin 10-hydrolase (decyclizing), EC 3.5.4.27
   H2O + 5,10-(methanylylidene)tetrahydromethanopterin(2-) <-> H(+) + N(5)-formyl-5,6,7,8-tetrahydromethanopterin(3-)  (intracellular)
   Genes: Plim_2586

21. pyruvate:ferredoxin 2-oxidoreductase (CoA-acetylating), EC 1.2.7.-, 1.2.7.1
   H(+) + CO(2) + reduced ferredoxin + acetyl-CoA(4-) <-> CoA + oxidized ferredoxin + pyruvate  (intracellular)
   Genes: Plim_3309 or Plim_3532 or Plim_3533

22. ATP:pyruvate,water phosphotransferase, EC 2.7.9.2
   H2O + pyruvate + ATP <-> 2 H(+) + AMP + phosphoenolpyruvate + phosphate  (intracellular)
   Genes: Plim_3274

23. R08058, EC 4.3.-.-
   H2O + 5,10-methylenetetrahydromethanopterin(3-) <-> formaldehyde + 5,6,7,8-tetrahydromethanopterin(3-)  (intracellular)
   Genes: Plim_1285

24. 5,10-methylenetetrahydromethanopterin:glycine hydroxymethyltransferase, EC 2.1.2.-, 2.1.2.1
   H2O + glycine + 5,10-methylenetetrahydromethanopterin(3-) <-> L-serine + 5,6,7,8-tetrahydromethanopterin(3-)  (intracellular)
   Genes: Plim_2187

25. 5,10-Methylenetetrahydrofolate:glycine hydroxymethyltransferase, EC 2.1.2.1
   (6R)-5,10-methylenetetrahydrofolate + H2O + glycine <-> L-serine + (6S)-5,6,7,8-tetrahydrofolate  (intracellular)
   Genes: Plim_2187 or Plim_2455

26. L-Serine:glyoxylate aminotransferase, EC 2.6.1.45
   L-serine + glyoxylate <-> glycine + 3-hydroxypyruvate  (intracellular)
   Genes: Plim_2187

27. (R)-2-phospho-3-sulfolactate phosphohydrolase, EC 3.1.3.71
   (2R)-2-O-phosphonato-3-sulfonatolactate(4-) + H2O <-> (R)-3-sulfolactate + phosphate  (intracellular)
   Genes: Plim_1320

Genes: Plim_2153, Plim_2603, Plim_0308, Plim_0773, Plim_0928, Plim_0062, Plim_2613, Plim_4118, Plim_1133, Plim_1680, Plim_2827, Plim_1744, Plim_2187, Plim_2455, Plim_1831, Plim_1754, Plim_2699, Plim_2259, Plim_0131, Plim_1285, Plim_2586, Plim_0767, Plim_1421, Plim_1687, Plim_2299, Plim_1320, Plim_1663, Plim_3309, Plim_3532, Plim_3533, Plim_3274

Subsystem: Methane metabolism